GCA_000018045.1 (dienerlab/2026_strain_course): TCA cycle VIII (Chlamydia)
Organism: an organism or community that the file does not name
20 reactions and 28 genes.

- NAD + L-Malate <-> H+ + NADH + Oxaloacetate in the cytosol. (S)-malate:NAD+ oxidoreductase (EC 1.1.1.37), encoded by CP000822_1_3853.
- 2-Oxoglutarate + L-Aspartate <-> L-Glutamate + Oxaloacetate in the cytosol. L-Aspartate:2-oxoglutarate aminotransferase (EC 2.6.1.1, 2.6.1.57, 2.6.1.27), encoded by CP000822_1_1771 or CP000822_1_3212 or CP000822_1_90.
- 2-Oxoglutarate + L-Phenylalanine <-> L-Glutamate + Phenylpyruvate in the cytosol. L-Phenylalanine:2-oxoglutarate aminotransferase (EC 2.6.1.1, 2.6.1.57, 2.6.1.27), encoded by CP000822_1_1771 or CP000822_1_3212 or CP000822_1_90.
- 2-Oxoglutarate + L-Tyrosine <-> L-Glutamate + p-hydroxyphenylpyruvate in the cytosol. L-Tyrosine:2-oxoglutarate aminotransferase (EC 2.6.1.1, 2.6.1.57, 2.6.1.27), encoded by CP000822_1_1771 or CP000822_1_3212 or CP000822_1_90.
- 2-Oxoglutarate + L-Cysteine <-> L-Glutamate + Mercaptopyruvate in the cytosol. L-Cysteine:2-oxoglutarate aminotransferase (EC 2.6.1.1, 2.6.1.57, 2.6.1.27), encoded by CP000822_1_1771 or CP000822_1_3212 or CP000822_1_90.
- 2-Oxoglutarate + L-Cysteate <-> L-Glutamate + 3-Sulfopyruvate in the cytosol. L-Cysteate:2-oxoglutarate aminotransferase (EC 2.6.1.1, 2.6.1.57, 2.6.1.27), encoded by CP000822_1_1771 or CP000822_1_3212 or CP000822_1_90.
- 2-Oxoglutarate + 3-Sulfinoalanine <-> L-Glutamate + 3-Sulfinopyruvate in the cytosol. 3-Sulfino-L-alanine:2-oxoglutarate aminotransferase (EC 2.6.1.1, 2.6.1.57, 2.6.1.27), encoded by CP000822_1_1771 or CP000822_1_3212 or CP000822_1_90.
- 2-Oxoglutarate + (2S,4R)-2-amino-4-hydroxypentanedioate <-> L-Glutamate + (2R)-2-hydroxy-4-oxopentanedioate in the cytosol. L-erythro-4-Hydroxyglutamate:2-oxoglutarate aminotransferase (EC 2.6.1.1, 2.6.1.57, 2.6.1.27), encoded by CP000822_1_1771 or CP000822_1_3212 or CP000822_1_90.
- L-Malate <-> H2O + Fumarate in the cytosol. (S)-malate hydro-lyase (fumarate-forming) (EC 4.2.1.2), encoded by CP000822_1_1350 or CP000822_1_1351 or CP000822_1_2003 or CP000822_1_3078 or CP000822_1_3122 or CP000822_1_3574.
- Fumarate + Menaquinol 8 -> Succinate + Menaquinone 8 in the cytosol. fumarate reductase (EC 1.3.5.1), encoded by (CP000822_1_172 or CP000822_1_2011 or CP000822_1_3061 or CP000822_1_3062) and CP000822_1_3063 and CP000822_1_3064.
- ATP + CoA + Succinate <-> Phosphate + ADP + Succinyl-CoA in the cytosol. Succinate:CoA ligase (ADP-forming) (EC 6.2.1.5), encoded by (CP000822_1_2006 or CP000822_1_3207) and (CP000822_1_2007 or CP000822_1_3208).
- Succinate + Ubiquinone-8 -> Fumarate + Ubiquinol-8 in the cytosol. fumarate reductase complex (i.e. FRD, involved in anaerobic respiration, repressed in aerobic respiration) (EC 1.3.5.1), encoded by (CP000822_1_172 or CP000822_1_2011 or CP000822_1_3061 or CP000822_1_3062) and CP000822_1_3063 and CP000822_1_3064.
- Fumarate + 2-Demethylmenaquinol 8 -> Succinate + 2-Demethylmenaquinone 8 in the cytosol. fumarate reductase (EC 1.3.5.1), encoded by (CP000822_1_172 or CP000822_1_2011 or CP000822_1_3061 or CP000822_1_3062) and CP000822_1_3063 and CP000822_1_3064.
- Succinate + Ubiquinone-6 -> Fumarate + Ubiquinol-6 in the cytosol. Succinic dehydrogenase (EC 1.3.5.1), encoded by (CP000822_1_172 or CP000822_1_2011 or CP000822_1_3061 or CP000822_1_3062) and CP000822_1_3063 and CP000822_1_3064.
- Fumarate + Menaquinol6 -> Succinate + Menaquinone6 in the cytosol. fumarate reductase (EC 1.3.5.1), encoded by (CP000822_1_172 or CP000822_1_2011 or CP000822_1_3061 or CP000822_1_3062) and CP000822_1_3063 and CP000822_1_3064.
- Fumarate [cytosol] + mql7 [extracellular space] <-> Succinate [cytosol] + Menaquinone 7 [extracellular space]. succinate dehydrogenase (menaquinol 7:0 proton) (EC 1.3.5.1), encoded by (CP000822_1_172 or CP000822_1_2011 or CP000822_1_3061 or CP000822_1_3062) and CP000822_1_3063 and CP000822_1_3064.
- Fumarate [cytosol] + methymenaquinol 7 [extracellular space] -> Succinate [cytosol] + methylmenaquinone 7 [extracellular space]. succinate dehydrogenase (methylmenaquinol 7: 0proton) (EC 1.3.5.1), encoded by (CP000822_1_172 or CP000822_1_2011 or CP000822_1_3061 or CP000822_1_3062) and CP000822_1_3063 and CP000822_1_3064.
- H+ + ATP + CoA + Itaconate <-> Phosphate + ADP + Itaconyl-CoA in the cytosol. Itaconate:CoA ligase (ADP-forming) (EC 6.2.1.5), encoded by (CP000822_1_2006 or CP000822_1_3207) and (CP000822_1_2007 or CP000822_1_3208).
- NAD + 3-(3,5-Diiodo-4-hydroxyphenyl)lactate <-> H+ + NADH + 3,5-Diiodo-4-hydroxyphenylpyruvate in the cytosol. 3-(3,5-Diiodo-4-hydroxyphenyl)lactate:NAD+ oxidoreductase (EC 1.1.1.37), encoded by CP000822_1_3853.
- NAD + 2-Oxoglutarate + CoA -> CO2 + NADH + Succinyl-CoA in the cytosol. 2-Oxoglutarate dehydrogenase complex (EC 1.2.4.2), encoded by CP000822_1_2008 or CP000822_1_2009 or CP000822_1_2518 or CP000822_1_2708 or CP000822_1_3209 or CP000822_1_3210 or CP000822_1_3211 or CP000822_1_4114.

Genes: CP000822_1_3853, CP000822_1_1771, CP000822_1_3212, CP000822_1_90, CP000822_1_2006, CP000822_1_3207, CP000822_1_2007, CP000822_1_3208, CP000822_1_1350, CP000822_1_1351, CP000822_1_2003, CP000822_1_3078, CP000822_1_3122, CP000822_1_3574, CP000822_1_2008, CP000822_1_2009, CP000822_1_2518, CP000822_1_2708, CP000822_1_3209, CP000822_1_3210, CP000822_1_3211, CP000822_1_4114, CP000822_1_172, CP000822_1_2011, CP000822_1_3061, CP000822_1_3062, CP000822_1_3063, CP000822_1_3064